Valine, leucine and isoleucine degradation in an organism or community that the file does not name
Subsystem of SRR9205640.asm1 (Gibbons-Lab/2021_microbiome_course_data), a genome-scale metabolic model of an organism or community that the file does not name. It holds 10 reactions and 11 genes.
The model file names no subsystems; reactions are grouped by the subsystem or pathway that their identifiers have in BiGG, VMH, KEGG or MetaCyc, so a group may be only a fragment of its pathway.

1. 2 Methylprop 2 enoyl CoA  2 Methylbut 2 enoyl CoA, EC 4.2.1.17
   Trans-2-Methylbut-2-enoyl-CoA + H2O → (S)-3-Hydroxy-2-methylbutyryl-CoA  (cytosol)
   Genes: k141_8_136

2. 3 hydroxyacyl CoA dehydrogenase  2 Methylacetoacetyl CoA, EC 1.1.1.178, 1.1.1.35
   (S)-3-Hydroxy-2-methylbutyryl-CoA + NAD+ ⇌ 2-Methyl-3-acetoacetyl-CoA + H+ + NADH  (cytosol)
   Genes: k141_25_16 or k141_3_17

3. 2-Methylacetyl-CoA thiolase, EC 2.3.1.16, 2.3.1.9
   2-Methyl-3-acetoacetyl-CoA + CoA → Acetyl-CoA + Propanoyl-CoA  (cytosol)

4. Methylcrotonoyl-CoA carboxylase, EC 6.4.1.4
   3-Methylbut-2-enoyl-CoA + ATP + Bicarbonate → 3-Methylglutaconyl-CoA + ADP + H+ + Phosphate  (cytosol)
   Genes: (k141_4_467 and k141_52_90) or (k141_52_88 and k141_52_90)

5. Methylglutaconyl-CoA hydratase, EC 4.2.1.18
   3-Methylglutaconyl-CoA + H2O ⇌ Hydroxymethylglutaryl CoA  (cytosol)

6. 2-oxoisovalerate dehydrogenase (acylating; 4-methyl-2-oxopentaoate), EC 1.2.1.25
   4-Methyl-2-oxopentanoate + CoA + NAD+ ⇌ CO2 + Isovaleryl-CoA + NADH  (cytosol)
   Genes: (k141_10_13 and k141_56_137) or (k141_56_136 and k141_56_137) or (k141_56_137 and k141_8_21) or (k141_10_13 and k141_56_136 and k141_56_137) or (k141_56_136 and k141_56_137 and k141_56_139) or (k141_56_136 and k141_56_137 and k141_8_21)

7. 2-oxoisovalerate dehydrogenase (acylating; 3-methyl-2-oxobutanoate), EC 1.2.1.25
   3-Methyl-2-oxobutanoate + CoA + NAD+ → CO2 + Isobutyryl-CoA + NADH  (cytosol)
   Genes: (k141_10_13 and k141_56_137) or (k141_56_136 and k141_56_137) or (k141_56_137 and k141_8_21) or (k141_10_13 and k141_56_136 and k141_56_137) or (k141_56_136 and k141_56_137 and k141_56_139) or (k141_56_136 and k141_56_137 and k141_8_21)

8. R02661
   FAD + Isobutyryl-CoA ⇌ 2-Methylprop-2-enoyl-CoA + FADH2  (cytosol)

9. 3-hydroxyacyl-CoA dehydratase (3-hydroxyisobutyryl-CoA) (mitochondria), EC 4.2.1.17
   2-Methylprop-2-enoyl-CoA + H2O → (S)-3-Hydroxyisobutyryl-CoA  (cytosol)
   Genes: k141_8_136

10. 2-oxoisovalerate dehydrogenase (acylating; 3-methyl-2-oxopentanoate), EC 1.2.1.25
   (S)-3-Methyl-2-oxopentanoate + CoA + NAD+ → 2-Methylbutanoyl-CoA + CO2 + NADH  (cytosol)
   Genes: (k141_10_13 and k141_56_137) or (k141_56_136 and k141_56_137) or (k141_56_137 and k141_8_21) or (k141_10_13 and k141_56_136 and k141_56_137) or (k141_56_136 and k141_56_137 and k141_56_139) or (k141_56_136 and k141_56_137 and k141_8_21)

Genes: k141_8_136, k141_25_16, k141_3_17, k141_4_467, k141_52_90, k141_52_88, k141_10_13, k141_56_137, k141_56_136, k141_8_21, k141_56_139